Cardiolipin Biosynthesis CL(18:1(11Z)/18:2(9Z,12Z)/18:2(9Z,12Z)/18:1(9Z)) (SMP0094161, PW095182)

Organism: Rattus norvegicus
Category: Metabolite Pathway / Metabolic

Summary
Cardiolipin (CL) is an important component of the inner mitochondrial membrane where it constitutes about 20% of the total lipid composition. It is essential for the optimal function of numerous enzymes that are involved in mitochondrial energy metabolism (Wikipedia). Cardiolipin biosynthesis occurs mainly in the mitochondria, but there also exists an alternative synthesis route for CDP-diacylglycerol that takes place in the endoplasmic reticulum. This second route may supplement this pathway. All membrane-localized enzymes are coloured dark green in the image. First, dihydroxyacetone phosphate (or glycerone phosphate) from glycolysis is used by the cytosolic enzyme glycerol-3-phosphate dehydrogenase [NAD(+)] to synthesize sn-glycerol 3-phosphate. Second, the mitochondrial outer membrane enzyme glycerol-3-phosphate acyltransferase esterifies an acyl-group to the sn-1 position of sn-glycerol 3-phosphate to form 1-acyl-sn-glycerol 3-phosphate (lysophosphatidic acid or LPA). Third, the enzyme 1-acyl-sn-glycerol-3-phosphate acyltransferase converts LPA into phosphatidic acid (PA or 1,2-diacyl-sn-glycerol 3-phosphate) by esterifying an acyl-group to the sn-2 position of the glycerol backbone. PA is then transferred to the inner mitochondrial membrane to continue cardiolipin synthesis. Fourth, magnesium-dependent phosphatidate cytidylyltransferase catalyzes the conversion of PA into CDP-diacylglycerol. Fifth, CDP-diacylglycerol--glycerol-3-phosphate 3-phosphatidyltransferase synthesizes phosphatidylglycerophosphate (PGP). Sixth, phosphatidylglycerophosphatase and protein-tyrosine phosphatase dephosphorylates PGP to form phosphatidylglycerol (PG). Last, cardiolipin synthase catalyzes the synthesis of cardiolipin by transferring a phosphatidyl group from a second CDP-diacylglycerol to PG. It requires a divalent metal cation cofactor.

Reactions and transport
1. NADH + Dihydroxyacetone phosphate + Hydrogen Ion => NAD + Glycerol 3-phosphate; catalyst: Glycerol-3-phosphate dehydrogenase [NAD(+)], cytoplasmic (Gpd1l)
2. Glycerol 3-phosphate + cis-Vaccenoyl-CoA => Coenzyme A + LPA(18:1(11Z)/0:0); catalyst: Glycerol-3-phosphate acyltransferase 2, mitochondrial (Gpat2)
3. Linoleoyl-CoA + LPA(18:1(11Z)/0:0) => Coenzyme A + PA(18:1(11Z)/18:2(9Z,12Z)); catalyst: 1-acylglycerol-3-phosphate O-acyltransferase 1
4. Transport: PA(18:1(11Z)/18:2(9Z,12Z)) [Mitochondrial Outer Membrane] => PA(18:1(11Z)/18:2(9Z,12Z)) [Mitochondrial Inner Membrane]
5. PA(18:1(11Z)/18:2(9Z,12Z)) + Cytidine triphosphate => CDP-DG(18:1(11Z)/18:2(9Z,12Z)) + Pyrophosphate; catalyst: Phosphatidate cytidylyltransferase (Cds2); EC 2.7.7.41
6. CDP-DG(18:1(11Z)/18:2(9Z,12Z)) + Glycerol 3-phosphate => Cytidine monophosphate + PGP(18:1(11Z)/18:2(9Z,12Z)); catalyst: CDP-diacylglycerol--glycerol-3-phosphate 3-phosphatidyltransferase (Pgs1); EC 2.7.8.5
7. PGP(18:1(11Z)/18:2(9Z,12Z)) + Water => PG(18:1(11Z)/18:2(9Z,12Z)) + Phosphate; catalyst: Phosphatidylglycerophosphatase and protein-tyrosine phosphatase 1 (Ptpmt1)
8. CDP-DG(18:2(9Z,12Z)/18:1(9Z)) + PG(18:1(11Z)/18:2(9Z,12Z)) => Cytidine monophosphate + CL(18:1(11Z)/18:2(9Z,12Z)/18:2(9Z,12Z)/18:1(9Z)); catalyst: Cardiolipin synthase (CMP-forming) (Crls1)

Linked pathways
Glycolysis via Dihydroxyacetone phosphate

Proteins
Phosphatidate cytidylyltransferase (Cds2, G3V8W2); Phosphatidylglycerophosphatase and protein-tyrosine phosphatase 1 (Ptpmt1, G3V7B6); CDP-diacylglycerol--glycerol-3-phosphate 3-phosphatidyltransferase (Pgs1, D4A5W8); Cardiolipin synthase (CMP-forming) (Crls1, Q5U2V5); Glycerol-3-phosphate dehydrogenase [NAD(+)] (Gpd1l, D3ZAP9); Glycerol-3-phosphate acyltransferase 2, mitochondrial (Gpat2, D3ZI76); 1-acylglycerol-3-phosphate O-acyltransferase 1

Metabolites
CDP-DG(18:1(11Z)/18:2(9Z,12Z)); CDP-DG(18:2(9Z,12Z)/18:1(9Z)); CL(18:1(11Z)/18:2(9Z,12Z)/18:2(9Z,12Z)/18:1(9Z)); Coenzyme A; Cytidine monophosphate; Cytidine triphosphate; Dihydroxyacetone phosphate; Glycerol 3-phosphate; Hydrogen Ion; LPA(18:1(11Z)/0:0); Linoleoyl-CoA; NAD; NADH; PA(18:1(11Z)/18:2(9Z,12Z)); PG(18:1(11Z)/18:2(9Z,12Z)); PGP(18:1(11Z)/18:2(9Z,12Z)); Phosphate; Pyrophosphate; Water; cis-Vaccenoyl-CoA

References
PMID 15057822, PMID 22673903, PMID 15489334, PMID 15632090